One subsystem of AGORA 1.03 Bacillus fordii DSM 16014, a genome-scale metabolic model of Bacillus fordii DSM 16014: 12 reactions and 21 genes.

1. 5aizc decarboxylase
   5-amino-1-(5-phospho-D-ribosyl)imidazole-4-carboxylate + H+ -> 5-amino-1-(5-phospho-D-ribosyl)imidazole + CO2  (cytosol)
   Genes: (g.29556.CDS.947 and g.29556.CDS.826) or g.29556.CDS.826 or g.29556.CDS.947

2. adenosine hydrolase, EC 3.2.2.1, 3.2.2.7, 3.2.2.8
   Adenosine + H2O -> Adenine + D-ribose  (cytosol)
   Genes: g.29556.CDS.869 or g.29556.CDS.32

3. Purine-Nucleoside Phosphorylase (Deoxyadenosine), EC 2.4.2.1
   2-deoxyadenosine + phosphate <-> 2-Deoxy-D-ribose 1-phosphate + Adenine  (cytosol)
   Genes: g.29556.CDS.3192 or g.29556.CDS.2889

4. Purine-Nucleoside Phosphorylase (Deoxyguanosine), EC 2.4.2.1, 2.4.2.4
   Deoxyguanosine + phosphate <-> 2-Deoxy-D-ribose 1-phosphate + Guanine  (cytosol)
   Genes: g.29556.CDS.3192 or g.29556.CDS.2889

5. Purine-Nucleoside Phosphorylase (Deoxyinosine), EC 2.4.2.1, 2.4.2.4
   Deoxyinosine + phosphate <-> 2-Deoxy-D-ribose 1-phosphate + Hypoxanthine  (cytosol)
   Genes: g.29556.CDS.2889 or g.29556.CDS.3192

6. Purine-Nucleoside Phosphorylase (Inosine), EC 2.4.2.1, 2.4.2.15
   Inosine + phosphate <-> Hypoxanthine + alpha-D-Ribose 1-phosphate  (cytosol)
   Genes: g.29556.CDS.3192 or g.29556.CDS.2889

7. Purine-Nucleoside Phosphorylase (Guanosine), EC 2.4.2.1, 2.4.2.15
   Guanosine + phosphate <-> Guanine + alpha-D-Ribose 1-phosphate  (cytosol)
   Genes: g.29556.CDS.3192 or g.29556.CDS.2889

8. Guanine Deaminase, EC 3.5.4.3
   Guanine + H2O + H+ -> Ammonium + Xanthine  (cytosol)
   Genes: g.29556.CDS.2542

9. xanthine phosphoribosyltransferase, EC 2.4.2.22, 2.4.2.8
   5-Phospho-alpha-D-ribose 1-diphosphate + Xanthine -> Diphosphate + Xanthosine 5-phosphate  (cytosol)
   Genes: g.29556.CDS.766 or g.29556.CDS.3580

10. Xanthine:NAD+ Oxidoreductase
   H2O + NAD+ + Xanthine -> H+ + NADH + Urate  (cytosol)
   Genes: (g.29556.CDS.2536 or g.29556.CDS.4736 or g.29556.CDS.2156) and (g.29556.CDS.2158 or g.29556.CDS.2124) and (g.29556.CDS.4452 or g.29556.CDS.2701 or g.29556.CDS.2890 or g.29556.CDS.2597)

11. allantoinase, EC 3.5.2.5
   Allantoin + H2O -> allantoate + H+  (cytosol)
   Genes: g.29556.CDS.2941

12. Ureidoglycine aminohydrolase
   H2O + Ureidoglycine <-> Ammonium + (-)-Ureidoglycolate  (cytosol)
   Genes: g.29556.CDS.3974 or g.29556.CDS.2139

Subsystem: Purine catabolism